Xylene degradation - Streptococcus dysgalactiae subsp. equisimilis AC-2713
KEGG pathway sdc00622
Organism: Streptococcus dysgalactiae subsp. equisimilis AC-2713 (Prokaryotes > Bacteria > Bacilli > Streptococcus)
The steps and any description are KEGG's general ones. This genome's genes are matched to them by orthology.
Class: Metabolism > Xenobiotics biodegradation and metabolism

## Reactions
- 4-Methylcatechol => 2-Hydroxy-5-methyl-cis,cis-muconic semialdehyde. 4-Methylcatechol + Oxygen <=> 2-Hydroxy-5-methyl-cis,cis-muconic semialdehyde (R05295, EC 1.13.11.2). Catalysed by catechol 2,3-dioxygenase: SDSE_2173.
- 2-Hydroxy-5-methyl-cis,cis-muconate <=> 2-Oxo-5-methyl-cis-muconate (R05389, EC 5.3.2.6). Catalysed by 4-oxalocrotonate tautomerase: SDSE_0935.
- 2,3-Dihydroxytoluene => 2-Hydroxy-6-keto-2,4-heptadienoate. 2,3-Dihydroxytoluene + Oxygen <=> 2-Hydroxy-6-keto-2,4-heptadienoate (R04089, EC 1.13.11.2). Catalysed by catechol 2,3-dioxygenase: SDSE_2173.
